Fatty acid synthesis in Salmonella enterica subsp enterica serovar Enteritidis str CDC 2010K 0899
Subsystem of AGORA2 Salmonella enterica subsp enterica serovar Enteritidis str CDC 2010K 0899, a genome-scale metabolic model of Salmonella enterica subsp enterica serovar Enteritidis str CDC 2010K 0899, version 2.01. It holds 127 reactions and 8 genes.

- 10-methyl-trans-undec-2-enoyl-ACP + proton + Nicotinamide adenine dinucleotide - reduced => 10-methyl-undecanoyl-ACP + Nicotinamide adenine dinucleotide in the cytosol. 10-methyl-trans-undec-2-enoyl-ACPNAD+ oxidoreductase (A-specific) (EC 1.3.1.9), encoded by SEEE0899_RS37345.
- 10-methyl-undecanoyl-ACP + proton + Malonyl-[acyl-carrier protein] => 12-methyl-3-oxo-tridecanoyl-ACP + acyl carrier protein + Carbon dioxide in the cytosol. 10-methyl-undecanoyl-ACPmalonyl-[acyl-carrier-protein] C-acyltransferase (decarboxylating) (EC 2.3.1.41), encoded by SEEE0899_RS34755 and SEEE0899_RS34735.
- 12-methyl-3-oxo-tridecanoyl-ACP + proton + Nicotinamide adenine dinucleotide phosphate - reduced <=> 12-methyl-3-hydroxy-tridecanoyl-ACP + Nicotinamide adenine dinucleotide phosphate in the cytosol. 12-methyl-3-oxo-tridecanoyl-ACPNADP+ oxidoreductase (EC 1.1.1.100), encoded by SEEE0899_RS34745.
- acyl carrier protein + Carbon dioxide + Water + Myristoyl-ACP (n-C14:0ACP) + 2 Nicotinamide adenine dinucleotide phosphate => Dodecanoyl-ACP (n-C12:0ACP) + 3 proton + Malonyl-[acyl-carrier protein] + 2 Nicotinamide adenine dinucleotide phosphate - reduced in the cytosol. Fatty-acyl-ACP synthase (n-C14:0ACP), reversed, no gene assigned.
- Dodecanoyl-ACP (n-C12:0ACP) + proton + Malonyl-[acyl-carrier protein] => 3-Oxotetradecanoyl-[acyl-carrier protein] + acyl carrier protein + Carbon dioxide in the cytosol. 3-oxoacyl-[acyl-carrier-protein] synthase (n-C14:0) (EC 2.3.1.41), encoded by (SEEE0899_RS34735 and SEEE0899_RS34755) or SEEE0899_RS26855.
- 3-Oxotetradecanoyl-[acyl-carrier protein] + proton + Nicotinamide adenine dinucleotide phosphate - reduced <=> (R)-3-Hydroxytetradecanoyl-[acyl-carrier protein] + Nicotinamide adenine dinucleotide phosphate in the cytosol. 3-oxoacyl-[acyl-carrier-protein] reductase (n-C14:0) (EC 1.1.1.100), encoded by SEEE0899_RS34745.
- (R)-3-Hydroxytetradecanoyl-[acyl-carrier protein] => Water + trans-Tetradec-2-enoyl-[acyl-carrier protein] in the cytosol. 3-hydroxyacyl-[acyl-carrier-protein] dehydratase (n-C14:0) (EC 4.2.1.59), no gene assigned.
- proton + Nicotinamide adenine dinucleotide - reduced + trans-Tetradec-2-enoyl-[acyl-carrier protein] => Myristoyl-ACP (n-C14:0ACP) + Nicotinamide adenine dinucleotide in the cytosol. enoyl-[acyl-carrier-protein] reductase (NADH) (n-C14:0) (EC 1.3.1.9), encoded by SEEE0899_RS37345.
- proton + Malonyl-[acyl-carrier protein] + Myristoyl-ACP (n-C14:0ACP) => 3-Oxohexadecanoyl-[acyl-carrier protein] + acyl carrier protein + Carbon dioxide in the cytosol. 3-oxoacyl-[acyl-carrier-protein] synthase (n-C16:0) (EC 2.3.1.41), encoded by (SEEE0899_RS34735 and SEEE0899_RS34755) or SEEE0899_RS26855.
- 3-Oxohexadecanoyl-[acyl-carrier protein] + proton + Nicotinamide adenine dinucleotide phosphate - reduced <=> R-3-hydroxypalmitoyl-[acyl-carrier protein] + Nicotinamide adenine dinucleotide phosphate in the cytosol. 3-oxoacyl-[acyl-carrier-protein] reductase (n-C16:0) (EC 1.1.1.100), encoded by SEEE0899_RS34745.
- R-3-hydroxypalmitoyl-[acyl-carrier protein] => Water + trans-Hexadec-2-enoyl-[acyl-carrier protein] in the cytosol. 3-hydroxyacyl-[acyl-carrier-protein] dehydratase (n-C16:0) (EC 4.2.1.59), no gene assigned.
- proton + Nicotinamide adenine dinucleotide - reduced + trans-Hexadec-2-enoyl-[acyl-carrier protein] => Nicotinamide adenine dinucleotide + Palmitoyl-ACP (n-C16:0ACP) in the cytosol. enoyl-[acyl-carrier-protein] reductase (NADH) (n-C16:0) (EC 1.3.1.9), encoded by SEEE0899_RS37345.
- proton + Malonyl-[acyl-carrier protein] + Palmitoyl-ACP (n-C16:0ACP) => 3-Oxooctadecanoyl-[acyl-carrier protein] + acyl carrier protein + Carbon dioxide in the cytosol. 3-oxoacyl-[acyl-carrier-protein] synthase (n-C18:0) (EC 2.3.1.41), encoded by SEEE0899_RS34755 and SEEE0899_RS34735.
- 3-Oxooctadecanoyl-[acyl-carrier protein] + proton + Nicotinamide adenine dinucleotide phosphate - reduced <=> (R)-3-Hydroxyoctadecanoyl-[acyl-carrier protein] + Nicotinamide adenine dinucleotide phosphate in the cytosol. 3-oxoacyl-[acyl-carrier-protein] reductase (n-C18:0) (EC 1.1.1.100), encoded by SEEE0899_RS34745.
- (R)-3-Hydroxyoctadecanoyl-[acyl-carrier protein] => Water + trans-octadec-2-enoyl-[acyl-carrier protein] in the cytosol. 3-hydroxyacyl-[acyl-carrier-protein] dehydratase (n-C18:0) (EC 4.2.1.59), no gene assigned.
- proton + Nicotinamide adenine dinucleotide - reduced + trans-octadec-2-enoyl-[acyl-carrier protein] => Nicotinamide adenine dinucleotide + Octadecanoyl-ACP (n-C18:0ACP) in the cytosol. enoyl-[acyl-carrier-protein] reductase (NADH) (n-C18:0) (EC 1.3.1.9), encoded by SEEE0899_RS37345.
- proton + Malonyl-[acyl-carrier protein] + Octanoyl-ACP (n-C8:0ACP) => 3-Oxodecanoyl-[acyl-carrier protein] + acyl carrier protein + Carbon dioxide in the cytosol. 3-oxoacyl-[acyl-carrier-protein] synthase (n-C10:0) (EC 2.3.1.41), encoded by (SEEE0899_RS34735 and SEEE0899_RS34755) or SEEE0899_RS26855.
- 3-Oxodecanoyl-[acyl-carrier protein] + proton + Nicotinamide adenine dinucleotide phosphate - reduced <=> (R)-3-Hydroxydecanoyl-[acyl-carrier protein] + Nicotinamide adenine dinucleotide phosphate in the cytosol. 3-oxoacyl-[acyl-carrier-protein] reductase (n-C10:0) (EC 1.1.1.100), encoded by SEEE0899_RS34745.
- (R)-3-Hydroxydecanoyl-[acyl-carrier protein] => Water + trans-Dec-2-enoyl-[acyl-carrier protein] in the cytosol. 3-hydroxyacyl-[acyl-carrier-protein] dehydratase (n-C10:0) (EC 4.2.1.59), no gene assigned.
- proton + Nicotinamide adenine dinucleotide - reduced + trans-Dec-2-enoyl-[acyl-carrier protein] => Decanoyl-ACP (n-C10:0ACP) + Nicotinamide adenine dinucleotide in the cytosol. enoyl-[acyl-carrier-protein] reductase (NADH) (n-C10:0) (EC 1.3.1.9), encoded by SEEE0899_RS37345.
- Decanoyl-ACP (n-C10:0ACP) + proton + Malonyl-[acyl-carrier protein] => 3-Oxododecanoyl-[acyl-carrier protein] + acyl carrier protein + Carbon dioxide in the cytosol. 3-oxoacyl-[acyl-carrier-protein] synthase (n-C12:0) (EC 2.3.1.41), encoded by (SEEE0899_RS34755 and SEEE0899_RS34735) or SEEE0899_RS26855.
- 3-Oxododecanoyl-[acyl-carrier protein] + proton + Nicotinamide adenine dinucleotide phosphate - reduced <=> (R)-3-Hydroxydodecanoyl-[acyl-carrier protein] + Nicotinamide adenine dinucleotide phosphate in the cytosol. 3-oxoacyl-[acyl-carrier-protein] reductase (n-C12:0) (EC 1.1.1.100), encoded by SEEE0899_RS34745.
- (R)-3-Hydroxydodecanoyl-[acyl-carrier protein] => Water + trans-Dodec-2-enoyl-[acyl-carrier protein] in the cytosol. 3-hydroxyacyl-[acyl-carrier-protein] dehydratase (n-C12:0) (EC 4.2.1.59), no gene assigned.
- proton + Nicotinamide adenine dinucleotide - reduced + trans-Dodec-2-enoyl-[acyl-carrier protein] => Dodecanoyl-ACP (n-C12:0ACP) + Nicotinamide adenine dinucleotide in the cytosol. enoyl-[acyl-carrier-protein] reductase (NADH) (n-C12:0) (EC 1.3.1.9), encoded by SEEE0899_RS37345.
- 10-methyl-dodecanoyl-ACP + proton + Malonyl-[acyl-carrier protein] => 12-methyl-3-oxo-tetra-decanoyl-ACP + acyl carrier protein + Carbon dioxide in the cytosol. 10-methyl-dodecanoyl-ACPmalonyl-[acyl-carrier-protein] C-acyltransferase (decarboxylating) (EC 2.3.1.41), encoded by SEEE0899_RS34735 and SEEE0899_RS34755.
- 12-methyl-3-oxo-tetra-decanoyl-ACP + proton + Nicotinamide adenine dinucleotide phosphate - reduced <=> 12-methyl-3-hydroxy-tetra-decanoyl-ACP + Nicotinamide adenine dinucleotide phosphate in the cytosol. 12-methyl-3-oxo-tetra-decanoyl-ACPNADP+ oxidoreductase (EC 1.1.1.100), encoded by SEEE0899_RS34745.
- 12-methyl-3-hydroxy-tetra-decanoyl-ACP => 12-methyl-trans-tetra-dec-2-enoyl-ACP + Water in the cytosol. 12-methyl-3-hydroxy-tetra-decanoyl-ACP hydro-lyase (EC 4.2.1.59), no gene assigned.
- 12-methyl-trans-tetra-dec-2-enoyl-ACP + proton + Nicotinamide adenine dinucleotide - reduced => 12-methyl-tetra-decanoyl-ACP + Nicotinamide adenine dinucleotide in the cytosol. 12-methyl-trans-tetra-dec-2-enoyl-ACPNAD+ oxidoreductase (A-specific) (EC 1.3.1.9), encoded by SEEE0899_RS37345.
- 12-methyl-tetra-decanoyl-ACP + proton + Malonyl-[acyl-carrier protein] => 14-methyl-3-oxo-hexa-decanoyl-ACP + acyl carrier protein + Carbon dioxide in the cytosol. 12-methyl-tetra-decanoyl-ACPmalonyl-[acyl-carrier-protein] C-acyltransferase (decarboxylating) (EC 2.3.1.41), encoded by SEEE0899_RS34755 and SEEE0899_RS34735.
- 14-methyl-3-oxo-hexa-decanoyl-ACP + proton + Nicotinamide adenine dinucleotide phosphate - reduced <=> 14-methyl-3-hydroxy-hexa-decanoyl-ACP + Nicotinamide adenine dinucleotide phosphate in the cytosol. 14-methyl-3-oxo-hexa-decanoyl-ACPNADP+ oxidoreductase (EC 1.1.1.100), encoded by SEEE0899_RS34745.
- 14-methyl-3-hydroxy-hexa-decanoyl-ACP => 14-methyl-trans-hexa-dec-2-enoyl-ACP + Water in the cytosol. 14-methyl-3-hydroxy-hexa-decanoyl-ACP hydro-lyase (EC 4.2.1.59), no gene assigned.
- 14-methyl-trans-hexa-dec-2-enoyl-ACP + proton + Nicotinamide adenine dinucleotide - reduced => 14-methyl-hexa-decanoyl-ACP + Nicotinamide adenine dinucleotide in the cytosol. 14-methyl-trans-hexa-dec-2-enoyl-ACPNAD+ oxidoreductase (A-specific) (EC 1.3.1.9), encoded by SEEE0899_RS37345.
- 11-methyl-dodecanoyl-ACP + proton + Malonyl-[acyl-carrier protein] => 13-methyl-3-oxo-tetra-decanoyl-ACP + acyl carrier protein + Carbon dioxide in the cytosol. 11-methyl-dodecanoyl-ACPmalonyl-[acyl-carrier-protein] C-acyltransferase (decarboxylating) (EC 2.3.1.41), encoded by SEEE0899_RS34755 and SEEE0899_RS34735.
- 13-methyl-3-oxo-tetra-decanoyl-ACP + proton + Nicotinamide adenine dinucleotide phosphate - reduced <=> 13-methyl-3-hydroxy-tetra-decanoyl-ACP + Nicotinamide adenine dinucleotide phosphate in the cytosol. 13-methyl-3-oxo-tetra-decanoyl-ACPNADP+ oxidoreductase (EC 1.1.1.100), encoded by SEEE0899_RS34745.
- 13-methyl-3-hydroxy-tetra-decanoyl-ACP => 13-methyl-trans-tetra-dec-2-enoyl-ACP + Water in the cytosol. 13-methyl-3-hydroxy-tetra-decanoyl-ACP hydro-lyase (EC 4.2.1.59), no gene assigned.
- 13-methyl-trans-tetra-dec-2-enoyl-ACP + proton + Nicotinamide adenine dinucleotide - reduced => 13-methyl-tetra-decanoyl-ACP + Nicotinamide adenine dinucleotide in the cytosol. 13-methyl-trans-tetra-dec-2-enoyl-ACPNAD+ oxidoreductase (A-specific) (EC 1.3.1.9), encoded by SEEE0899_RS37345.
- 13-methyl-tetra-decanoyl-ACP + proton + Malonyl-[acyl-carrier protein] => 15-methyl-3-oxo-hexa-decanoyl-ACP + acyl carrier protein + Carbon dioxide in the cytosol. 13-methyl-tetra-decanoyl-ACPmalonyl-[acyl-carrier-protein] C-acyltransferase (decarboxylating) (EC 2.3.1.41), encoded by SEEE0899_RS34735 and SEEE0899_RS34755.
- 15-methyl-3-oxo-hexa-decanoyl-ACP + proton + Nicotinamide adenine dinucleotide phosphate - reduced <=> 15-methyl-3-hydroxy-hexa-decanoyl-ACP + Nicotinamide adenine dinucleotide phosphate in the cytosol. 15-methyl-3-oxo-hexa-decanoyl-ACPNADP+ oxidoreductase (EC 1.1.1.100), encoded by SEEE0899_RS34745.
- 15-methyl-3-hydroxy-hexa-decanoyl-ACP => 15-methyl-trans-hexa-dec-2-enoyl-ACP + Water in the cytosol. 15-methyl-3-hydroxy-hexa-decanoyl-ACP hydro-lyase (EC 4.2.1.59), no gene assigned.
- 15-methyl-trans-hexa-dec-2-enoyl-ACP + proton + Nicotinamide adenine dinucleotide - reduced => 15-methyl-hexa-decanoyl-ACP + Nicotinamide adenine dinucleotide in the cytosol. 15-methyl-trans-hexa-dec-2-enoyl-ACPNAD+ oxidoreductase (A-specific) (EC 1.3.1.9), encoded by SEEE0899_RS37345.
- 12-methyl-tridecanoyl-ACP + proton + Malonyl-[acyl-carrier protein] => 14-methyl-3-oxo-pentadecanoyl-ACP + acyl carrier protein + Carbon dioxide in the cytosol. 12-methyl-tridecanoyl-ACPmalonyl-[acyl-carrier-protein] C-acyltransferase (decarboxylating) (EC 2.3.1.41), encoded by SEEE0899_RS34755 and SEEE0899_RS34735.
- 14-methyl-3-oxo-pentadecanoyl-ACP + proton + Nicotinamide adenine dinucleotide phosphate - reduced <=> 14-methyl-3-hydroxy-pentadecanoyl-ACP + Nicotinamide adenine dinucleotide phosphate in the cytosol. 14-methyl-3-oxo-pentadecanoyl-ACPNADP+ oxidoreductase (EC 1.1.1.100), encoded by SEEE0899_RS34745.
- 2-methylpropionyl-ACP,isobutyryl-ACP + proton + Malonyl-[acyl-carrier protein] => 4-methyl-3-oxo-pentanoyl-ACP + acyl carrier protein + Carbon dioxide in the cytosol. 2-methylpropionyl-ACPmalonyl-[acyl-carrier-protein] C-acyltransferase (decarboxylating) (EC 2.3.1.41), encoded by SEEE0899_RS34735 and SEEE0899_RS34755.
- 4-methyl-3-oxo-pentanoyl-ACP + proton + Nicotinamide adenine dinucleotide phosphate - reduced <=> 4-methyl-3-hydroxy-pentanoyl-ACP + Nicotinamide adenine dinucleotide phosphate in the cytosol. 4-methyl-3-oxo-pentanoyl-ACPNADP+ oxidoreductase (EC 1.1.1.100), encoded by SEEE0899_RS34745.
- 3-methylbutanoyl-ACP,isovaleryl-ACP + proton + Malonyl-[acyl-carrier protein] => 5-methyl-3-oxo-hexanoyl-ACP + acyl carrier protein + Carbon dioxide in the cytosol. 3-methylbutanoyl-ACPmalonyl-[acyl-carrier-protein] C-acyltransferase (decarboxylating) (EC 2.3.1.41), encoded by SEEE0899_RS34735 and SEEE0899_RS34755.
- 5-methyl-3-oxo-hexanoyl-ACP + proton + Nicotinamide adenine dinucleotide phosphate - reduced <=> 5-methyl-3-hydroxy-hexanoyl-ACP + Nicotinamide adenine dinucleotide phosphate in the cytosol. 5-methyl-3-oxo-hexanoyl-ACPNADP+ oxidoreductase (EC 1.1.1.100), encoded by SEEE0899_RS34745.
- 5-methyl-3-hydroxy-hexanoyl-ACP => 5-methyl-trans-hex-2-enoyl-ACP + Water in the cytosol. 5-methyl-3-hydroxy-hexanoyl-ACP hydro-lyase (EC 4.2.1.59), no gene assigned.
- 5-methyl-trans-hex-2-enoyl-ACP + proton + Nicotinamide adenine dinucleotide - reduced => 5-methyl-hexanoyl-ACP + Nicotinamide adenine dinucleotide in the cytosol. 5-methyl-trans-hex-2-enoyl-ACPNAD+ oxidoreductase (A-specific) (EC 1.3.1.9), encoded by SEEE0899_RS37345.
- 5-methyl-hexanoyl-ACP + proton + Malonyl-[acyl-carrier protein] => 7-methyl-3-oxo-octanoyl-ACP + acyl carrier protein + Carbon dioxide in the cytosol. 5-methyl-hexanoyl-ACPmalonyl-[acyl-carrier-protein] C-acyltransferase (decarboxylating) (EC 2.3.1.41), encoded by SEEE0899_RS34735 and SEEE0899_RS34755.
- 7-methyl-3-oxo-octanoyl-ACP + proton + Nicotinamide adenine dinucleotide phosphate - reduced <=> 7-methyl-3-hydroxy-octanoyl-ACP + Nicotinamide adenine dinucleotide phosphate in the cytosol. 7-methyl-3-oxo-octanoyl-ACPNADP+ oxidoreductase (EC 1.1.1.100), encoded by SEEE0899_RS34745.
- 7-methyl-3-hydroxy-octanoyl-ACP => 7-methyl-trans-oct-2-enoyl-ACP + Water in the cytosol. 7-methyl-3-hydroxy-octanoyl-ACP hydro-lyase (EC 4.2.1.59), no gene assigned.
- 7-methyl-trans-oct-2-enoyl-ACP + proton + Nicotinamide adenine dinucleotide - reduced => 7-methyl-octanoyl-ACP + Nicotinamide adenine dinucleotide in the cytosol. 7-methyl-trans-oct-2-enoyl-ACPNAD+ oxidoreductase (A-specific) (EC 1.3.1.9), encoded by SEEE0899_RS37345.
- 7-methyl-octanoyl-ACP + proton + Malonyl-[acyl-carrier protein] => 9-methyl-3-oxo-decanoyl-ACP + acyl carrier protein + Carbon dioxide in the cytosol. 7-methyl-octanoyl-ACPmalonyl-[acyl-carrier-protein] C-acyltransferase (decarboxylating) (EC 2.3.1.41), encoded by SEEE0899_RS34755 and SEEE0899_RS34735.
- 9-methyl-3-oxo-decanoyl-ACP + proton + Nicotinamide adenine dinucleotide phosphate - reduced <=> 9-methyl-3-hydroxy-decanoyl-ACP + Nicotinamide adenine dinucleotide phosphate in the cytosol. 9-methyl-3-oxo-decanoyl-ACPNADP+ oxidoreductase (EC 1.1.1.100), encoded by SEEE0899_RS34745.
- 9-methyl-3-hydroxy-decanoyl-ACP => 9-methyl-trans-dec-2-enoyl-ACP + Water in the cytosol. 9-methyl-3-hydroxy-decanoyl-ACP hydro-lyase (EC 4.2.1.59), no gene assigned.
- 9-methyl-trans-dec-2-enoyl-ACP + proton + Nicotinamide adenine dinucleotide - reduced => 9-methyl-decanoyl-ACP + Nicotinamide adenine dinucleotide in the cytosol. 9-methyl-trans-dec-2-enoyl-ACPNAD+ oxidoreductase (A-specific) (EC 1.3.1.9), encoded by SEEE0899_RS37345.
- 9-methyl-decanoyl-ACP + proton + Malonyl-[acyl-carrier protein] => 11-methyl-3-oxo-dodecanoyl-ACP + acyl carrier protein + Carbon dioxide in the cytosol. 9-methyl-decanoyl-ACPmalonyl-[acyl-carrier-protein] C-acyltransferase (decarboxylating) (EC 2.3.1.41), encoded by SEEE0899_RS34735 and SEEE0899_RS34755.
- 11-methyl-3-oxo-dodecanoyl-ACP + proton + Nicotinamide adenine dinucleotide phosphate - reduced <=> 11-methyl-3-hydroxy-dodecanoyl-ACP + Nicotinamide adenine dinucleotide phosphate in the cytosol. 11-methyl-3-oxo-dodecanoyl-ACPNADP+ oxidoreductase (EC 1.1.1.100), encoded by SEEE0899_RS34745.
- 11-methyl-3-hydroxy-dodecanoyl-ACP => 11-methyl-trans-dodec-2-enoyl-ACP + Water in the cytosol. 11-methyl-3-hydroxy-dodecanoyl-ACP hydro-lyase (EC 4.2.1.59), no gene assigned.
- 11-methyl-trans-dodec-2-enoyl-ACP + proton + Nicotinamide adenine dinucleotide - reduced => 11-methyl-dodecanoyl-ACP + Nicotinamide adenine dinucleotide in the cytosol. 11-methyl-trans-dodec-2-enoyl-ACPNAD+ oxidoreductase (A-specific) (EC 1.3.1.9), encoded by SEEE0899_RS37345.
- 2-methylbutanoyl-ACP,2-methylbutyryl-ACP + proton + Malonyl-[acyl-carrier protein] => 4-methyl-3-oxo-hexanoyl-ACP + acyl carrier protein + Carbon dioxide in the cytosol. 4-methyl-3-oxo-hexanoyl-ACPmalonyl-[acyl-carrier-protein] C-acyltransferase (decarboxylating) (EC 2.3.1.41), encoded by SEEE0899_RS34755 and SEEE0899_RS34735.
- 4-methyl-3-oxo-hexanoyl-ACP + proton + Nicotinamide adenine dinucleotide phosphate - reduced <=> 4-methyl-3-hydroxy-hexanoyl-ACP + Nicotinamide adenine dinucleotide phosphate in the cytosol. 4-methyl-3-oxo-hexanoyl-ACPNADP+ oxidoreductase (EC 1.1.1.100), encoded by SEEE0899_RS34745.
- 4-methyl-3-hydroxy-hexanoyl-ACP => 4-methyl-trans-hex-2-enoyl-ACP + Water in the cytosol. 4-methyl-3-hydroxy-hexanoyl-ACP hydro-lyase (EC 4.2.1.59), no gene assigned.
- 4-methyl-trans-hex-2-enoyl-ACP + proton + Nicotinamide adenine dinucleotide - reduced => 4-methyl-hexanoyl-ACP + Nicotinamide adenine dinucleotide in the cytosol. 4-methyl-trans-hex-2-enoyl-ACPNAD+ oxidoreductase (A-specific) (EC 1.3.1.9), encoded by SEEE0899_RS37345.
- 4-methyl-hexanoyl-ACP + proton + Malonyl-[acyl-carrier protein] => 6-methyl-3-oxo-octanoyl-ACP + acyl carrier protein + Carbon dioxide in the cytosol. 4-methyl-hexanoyl-ACPmalonyl-[acyl-carrier-protein] C-acyltransferase (decarboxylating) (EC 2.3.1.41), encoded by SEEE0899_RS34755 and SEEE0899_RS34735.
- 6-methyl-3-oxo-octanoyl-ACP + proton + Nicotinamide adenine dinucleotide phosphate - reduced <=> 6-methyl-3-hydroxy-octanoyl-ACP + Nicotinamide adenine dinucleotide phosphate in the cytosol. 6-methyl-3-oxo-octanoyl-ACPNADP+ oxidoreductase (EC 1.1.1.100), encoded by SEEE0899_RS34745.
- 6-methyl-3-hydroxy-octanoyl-ACP => 6-methyl-trans-oct-2-enoyl-ACP + Water in the cytosol. 6-methyl-3-hydroxy-octanoyl-ACP hydro-lyase (EC 4.2.1.59), no gene assigned.
- 6-methyl-trans-oct-2-enoyl-ACP + proton + Nicotinamide adenine dinucleotide - reduced => 6-methyl-octanoyl-ACP + Nicotinamide adenine dinucleotide in the cytosol. 6-methyl-trans-oct-2-enoyl-ACPNAD+ oxidoreductase (A-specific) (EC 1.3.1.9), encoded by SEEE0899_RS37345.
- 6-methyl-octanoyl-ACP + proton + Malonyl-[acyl-carrier protein] => 8-methyl-3-oxo-decanoyl-ACP + acyl carrier protein + Carbon dioxide in the cytosol. 6-methyl-octanoyl-ACPmalonyl-[acyl-carrier-protein] C-acyltransferase (decarboxylating) (EC 2.3.1.41), encoded by SEEE0899_RS34755 and SEEE0899_RS34735.
- 8-methyl-3-oxo-decanoyl-ACP + proton + Nicotinamide adenine dinucleotide phosphate - reduced <=> 8-methyl-3-hydroxy-decanoyl-ACP + Nicotinamide adenine dinucleotide phosphate in the cytosol. 8-methyl-3-oxo-decanoyl-ACPNADP+ oxidoreductase (EC 1.1.1.100), encoded by SEEE0899_RS34745.
- 8-methyl-3-hydroxy-decanoyl-ACP => 8-methyl-trans-dec-2-enoyl-ACP + Water in the cytosol. 8-methyl-3-hydroxy-decanoyl-ACP hydro-lyase (EC 4.2.1.59), no gene assigned.
- 8-methyl-trans-dec-2-enoyl-ACP + proton + Nicotinamide adenine dinucleotide - reduced => 8-methyl-decanoyl-ACP + Nicotinamide adenine dinucleotide in the cytosol. 8-methyl-trans-dec-2-enoyl-ACPNAD+ oxidoreductase (A-specific) (EC 1.3.1.9), encoded by SEEE0899_RS37345.
- 8-methyl-decanoyl-ACP + proton + Malonyl-[acyl-carrier protein] => 10-methyl-3-oxo-dodecanoyl-ACP + acyl carrier protein + Carbon dioxide in the cytosol. 8-methyl-decanoyl-ACPmalonyl-[acyl-carrier-protein] C-acyltransferase (decarboxylating) (EC 2.3.1.41), encoded by SEEE0899_RS34755 and SEEE0899_RS34735.
- 10-methyl-3-oxo-dodecanoyl-ACP + proton + Nicotinamide adenine dinucleotide phosphate - reduced <=> 10-methyl-3-hydroxy-dodecanoyl-ACP + Nicotinamide adenine dinucleotide phosphate in the cytosol. 10-methyl-3-oxo-dodecanoyl-ACPNADP+ oxidoreductase (EC 1.1.1.100), encoded by SEEE0899_RS34745.
- 10-methyl-3-hydroxy-dodecanoyl-ACP => 10-methyl-trans-dodec-2-enoyl-ACP + Water in the cytosol. 10-methyl-3-hydroxy-dodecanoyl-ACP hydro-lyase (EC 4.2.1.59), no gene assigned.
- 10-methyl-trans-dodec-2-enoyl-ACP + proton + Nicotinamide adenine dinucleotide - reduced => 10-methyl-dodecanoyl-ACP + Nicotinamide adenine dinucleotide in the cytosol. 10-methyl-trans-dodec-2-enoyl-ACPNAD+ oxidoreductase (A-specific) (EC 1.3.1.9), encoded by SEEE0899_RS37345.
- 4-methyl-pentanoyl-ACP + proton + Malonyl-[acyl-carrier protein] => 6-methyl-3-oxo-heptanoyl-ACP + acyl carrier protein + Carbon dioxide in the cytosol. 4-methyl-pentanoyl-ACPmalonyl-[acyl-carrier-protein] C-acyltransferase (decarboxylating) (EC 2.3.1.41), encoded by SEEE0899_RS34755 and SEEE0899_RS34735.
- 6-methyl-3-oxo-heptanoyl-ACP + proton + Nicotinamide adenine dinucleotide phosphate - reduced <=> 6-methyl-3-hydroxy-heptanoyl-ACP + Nicotinamide adenine dinucleotide phosphate in the cytosol. 6-methyl-3-oxo-heptanoyl-ACPNADP+ oxidoreductase (EC 1.1.1.100), encoded by SEEE0899_RS34745.
- Butyryl-ACP (n-C4:0ACP) + proton + Malonyl-[acyl-carrier protein] => 3-Oxohexanoyl-[acyl-carrier protein] + acyl carrier protein + Carbon dioxide in the cytosol. 3-oxoacyl-[acyl-carrier-protein] synthase (n-C6:0) (EC 2.3.1.41), encoded by (SEEE0899_RS34755 and SEEE0899_RS34735) or SEEE0899_RS26855.
- 3-Oxohexanoyl-[acyl-carrier protein] + proton + Nicotinamide adenine dinucleotide phosphate - reduced <=> (R)-3-Hydroxyhexanoyl-[acyl-carrier protein] + Nicotinamide adenine dinucleotide phosphate in the cytosol. 3-oxoacyl-[acyl-carrier-protein] reductase (n-C6:0) (EC 1.1.1.100), encoded by SEEE0899_RS34745.
- (R)-3-Hydroxyhexanoyl-[acyl-carrier protein] => Water + trans-Hex-2-enoyl-[acyl-carrier protein] in the cytosol. 3-hydroxyacyl-[acyl-carrier-protein] dehydratase (n-C6:0) (EC 4.2.1.59), no gene assigned.
- proton + Nicotinamide adenine dinucleotide - reduced + trans-Hex-2-enoyl-[acyl-carrier protein] => Hexanoyl-ACP (n-C6:0ACP) + Nicotinamide adenine dinucleotide in the cytosol. enoyl-[acyl-carrier-protein] reductase (NADH) (n-C6:0) (EC 1.3.1.9), encoded by SEEE0899_RS37345.
- proton + Hexanoyl-ACP (n-C6:0ACP) + Malonyl-[acyl-carrier protein] => 3-Oxooctanoyl-[acyl-carrier protein] + acyl carrier protein + Carbon dioxide in the cytosol. 3-oxoacyl-[acyl-carrier-protein] synthase (n-C8:0) (EC 2.3.1.41), encoded by (SEEE0899_RS34735 and SEEE0899_RS34755) or SEEE0899_RS26855.
- 3-Oxooctanoyl-[acyl-carrier protein] + proton + Nicotinamide adenine dinucleotide phosphate - reduced <=> (R)-3-Hydroxyoctanoyl-[acyl-carrier protein] + Nicotinamide adenine dinucleotide phosphate in the cytosol. 3-oxoacyl-[acyl-carrier-protein] reductase (n-C8:0) (EC 1.1.1.100), encoded by SEEE0899_RS34745.
- (R)-3-Hydroxyoctanoyl-[acyl-carrier protein] => Water + trans-Oct-2-enoyl-[acyl-carrier protein] in the cytosol. 3-hydroxyacyl-[acyl-carrier-protein] dehydratase (n-C8:0) (EC 4.2.1.59), no gene assigned.
- proton + Nicotinamide adenine dinucleotide - reduced + trans-Oct-2-enoyl-[acyl-carrier protein] => Nicotinamide adenine dinucleotide + Octanoyl-ACP (n-C8:0ACP) in the cytosol. enoyl-[acyl-carrier-protein] reductase (NADH) (n-C8:0) (EC 1.3.1.9), encoded by SEEE0899_RS37345.
- 6-methyl-heptanoyl-ACP + proton + Malonyl-[acyl-carrier protein] => 8-methyl-3-oxo-nonanoyl-ACP + acyl carrier protein + Carbon dioxide in the cytosol. 6-methyl-heptanoyl-ACPmalonyl-[acyl-carrier-protein] C-acyltransferase (decarboxylating) (EC 2.3.1.41), encoded by SEEE0899_RS34755 and SEEE0899_RS34735.
- 8-methyl-3-oxo-nonanoyl-ACP + proton + Nicotinamide adenine dinucleotide phosphate - reduced <=> 8-methyl-3-hydroxy-nonanoyl-ACP + Nicotinamide adenine dinucleotide phosphate in the cytosol. 8-methyl-3-oxo-nonanoyl-ACPNADP+ oxidoreductase (EC 1.1.1.100), encoded by SEEE0899_RS34745.
- 8-methyl-nonanoyl-ACP + proton + Malonyl-[acyl-carrier protein] => 10-methyl-3-oxo-undecanoyl-ACP + acyl carrier protein + Carbon dioxide in the cytosol. 8-methyl-nonanoyl-ACPmalonyl-[acyl-carrier-protein] C-acyltransferase (decarboxylating) (EC 2.3.1.41), encoded by SEEE0899_RS34735 and SEEE0899_RS34755.
- 10-methyl-3-oxo-undecanoyl-ACP + proton + Nicotinamide adenine dinucleotide phosphate - reduced <=> 10-methyl-3-hydroxy-undecanoyl-ACP + Nicotinamide adenine dinucleotide phosphate in the cytosol. 10-methyl-3-oxo-undecanoyl-ACPNADP+ oxidoreductase (EC 1.1.1.100), encoded by SEEE0899_RS34745.
- Acetyl-ACP + proton + Malonyl-[acyl-carrier protein] => acyl carrier protein + Acetoacetyl-ACP + Carbon dioxide in the cytosol. beta-ketoacyl-ACP synthase (EC 2.3.1.41), encoded by (SEEE0899_RS34755 and SEEE0899_RS34735) or SEEE0899_RS26855.
- Acetoacetyl-ACP + proton + Nicotinamide adenine dinucleotide phosphate - reduced <=> (3R)-3-Hydroxyacyl-[acyl-carrier protein] + Nicotinamide adenine dinucleotide phosphate in the cytosol. 3-oxoacyl-[acyl-carrier-protein] reductase (n-C4:0) (EC 1.1.1.100), encoded by SEEE0899_RS34745.
- (3R)-3-Hydroxyacyl-[acyl-carrier protein] => But-2-enoyl-[acyl-carrier protein] + Water in the cytosol. 3-hydroxyacyl-[acyl-carrier-protein] dehydratase (n-C4:0) (EC 4.2.1.59), no gene assigned.
- But-2-enoyl-[acyl-carrier protein] + proton + Nicotinamide adenine dinucleotide - reduced => Butyryl-ACP (n-C4:0ACP) + Nicotinamide adenine dinucleotide in the cytosol. enoyl-[acyl-carrier-protein] reductase (NADH) (n-C4:0) (EC 1.3.1.9), encoded by SEEE0899_RS37345.
- 12-methyl-trans-tridec-2-enoyl-ACP + proton + Nicotinamide adenine dinucleotide - reduced => 12-methyl-tridecanoyl-ACP + Nicotinamide adenine dinucleotide in the cytosol. 12-methyl-trans-tridec-2-enoyl-ACPNAD+ oxidoreductase (A-specific) (EC 1.3.1.9), encoded by SEEE0899_RS37345.
- 14-methyl-trans-pentadec-2-enoyl-ACP + proton + Nicotinamide adenine dinucleotide - reduced => 14-methyl-pentadecanoyl-ACP + Nicotinamide adenine dinucleotide in the cytosol. 14-methyl-trans-pentadec-2-enoyl-ACPNAD+ oxidoreductase (A-specific) (EC 1.3.1.9), encoded by SEEE0899_RS37345.
- 4-methyl-trans-pent-2-enoyl-ACP + proton + Nicotinamide adenine dinucleotide - reduced => 4-methyl-pentanoyl-ACP + Nicotinamide adenine dinucleotide in the cytosol. 4-methyl-trans-pent-2-enoyl-ACPNAD+ oxidoreductase (A-specific) (EC 1.3.1.9), encoded by SEEE0899_RS37345.
- 6-methyl-trans-hept-2-enoyl-ACP + proton + Nicotinamide adenine dinucleotide - reduced => 6-methyl-heptanoyl-ACP + Nicotinamide adenine dinucleotide in the cytosol. 6-methyl-trans-hept-2-enoyl-ACPNAD+ oxidoreductase (A-specific) (EC 1.3.1.9), encoded by SEEE0899_RS37345.
- 8-methyl-trans-non-2-enoyl-ACP + proton + Nicotinamide adenine dinucleotide - reduced => 8-methyl-nonanoyl-ACP + Nicotinamide adenine dinucleotide in the cytosol. 8-methyl-trans-non-2-enoyl-ACPNAD+ oxidoreductase (A-specific) (EC 1.3.1.9), encoded by SEEE0899_RS37345.
- 2-Methylprop-2-enoyl-CoA + Water => (S)-3-Hydroxyisobutyryl-CoA in the cytosol. 3-hydroxyacyl-CoA dehydratase (3-hydroxyisobutyryl-CoA) (EC 4.2.1.17), encoded by SEEE0899_RS24390 or SEEE0899_RS26905.
- 2-methylcrotonoyl-CoA(4-) + Water <=> (2S,3S)-3-hydroxy-2-methylbutanoyl-CoA(4-) in the cytosol. 2-Methylprop-2-enoyl-CoA (2-Methylbut-2-enoyl-CoA) (EC 4.2.1.17), encoded by SEEE0899_RS26905 or SEEE0899_RS24390.
- (2S,3S)-3-hydroxy-2-methylbutanoyl-CoA(4-) + Nicotinamide adenine dinucleotide <=> 2-methylacetoacetyl-CoA(4-) + proton + Nicotinamide adenine dinucleotide - reduced in the cytosol. 3-hydroxyacyl-CoA dehydrogenase (2-Methylacetoacetyl-CoA) (EC 1.1.1.35), encoded by (SEEE0899_RS24390 or SEEE0899_RS26905) and unknown gene.
- ATP + Coenzyme A + tetradecanoate (n-C14:0) => AMP + Diphosphate + Tetradecanoyl-CoA (n-C14:0CoA) in the cytosol. Fatty-Acid- Coenzyme A Ligase (Tetradecanoate) (EC 6.2.1.3), encoded by SEEE0899_RS43895.
- ATP + Coenzyme A + Hexadecanoate (n-C16:0) => AMP + Palmitoyl-CoA (n-C16:0CoA) + Diphosphate in the cytosol. C160 Fatty Acid Activation (EC 6.2.1.3), encoded by SEEE0899_RS43895.
- ATP + Coenzyme A + Hexadecenoate (n-C16:1) <=> AMP + Hexadecenoyl-CoA (n-C16:1CoA) + Diphosphate in the cytosol. Fatty-Acid- Coenzyme A Ligase (Hexadecenoate), encoded by SEEE0899_RS43895.
- ATP + Coenzyme A + octadecanoate (n-C18:0) => AMP + Diphosphate + Stearoyl-CoA (n-C18:0CoA) in the cytosol. C180 Fatty Acid Activation (EC 6.2.1.3), encoded by SEEE0899_RS43895.
- ATP + Coenzyme A + octadecenoate (n-C18:1) => AMP + Octadecenoyl-CoA (n-C18:1CoA) + Diphosphate in the cytosol. C181 Fatty Acid Activation (EC 6.2.1.3), encoded by SEEE0899_RS43895.
- ATP + Coenzyme A + Fatty acid (Anteiso-C15:0) <=> fa4coa,Anteiso-C15:0 CoA Anteisopentadecanoyl-CoA + AMP + Diphosphate in the cytosol. fatty-acid--CoA ligase (ANTEISO15) (EC 6.2.1.3), encoded by SEEE0899_RS43895.
- ATP + Coenzyme A + Fatty acid (Anteiso-C17:0) <=> fa12coa,Anteiso-C17:0 CoA Anteisoheptadecanoyl-CoA + AMP + Diphosphate in the cytosol. fatty-acid--CoA ligase (ANTEISO17) (EC 6.2.1.3), encoded by SEEE0899_RS43895.
- ATP + Coenzyme A + Fatty acid (Iso-C14:0) <=> AMP + fa1coa,Iso-C14:0 CoA Isotetradecanoyl-CoA + Diphosphate in the cytosol. fatty-acid--CoA ligase (ISO14) (EC 6.2.1.3), encoded by SEEE0899_RS43895.
- ATP + Coenzyme A + Fatty acid (Iso-C15:0) <=> AMP + fa3coa,Iso-C15:0 CoA Isopentadecanoyl-CoA + Diphosphate in the cytosol. fatty-acid--CoA ligase (ISO15) (EC 6.2.1.3), encoded by SEEE0899_RS43895.
- ATP + Coenzyme A + Fatty acid (iso-C16:0) <=> AMP + fa6coa,Iso-C16:0 CoA Isohexadecanoyl-CoA + Diphosphate in the cytosol. fatty-acid--CoA ligase (ISO16) (EC 6.2.1.3), encoded by SEEE0899_RS43895.
- ATP + Coenzyme A + Fatty acid (Iso-C17:0) <=> AMP + fa11coa, Iso-C17:0 CoA Isoheptadecanoyl-CoA + Diphosphate in the cytosol. fatty-acid--CoA ligase (ISO17) (EC 6.2.1.3), encoded by SEEE0899_RS43895.
- Acetoacetyl-CoA + proton + Nicotinamide adenine dinucleotide - reduced <=> (S)-3-hydroxybutanoyl-CoA(4-) + Nicotinamide adenine dinucleotide in the cytosol. 3-hydroxyacyl-CoA dehydrogenase (acetoacetyl-CoA) (EC 1.1.1.35), encoded by unknown gene and (SEEE0899_RS26905 or SEEE0899_RS24390).
- (S)-3-hydroxybutanoyl-CoA(4-) <=> crotonoyl-CoA(4-) + Water in the cytosol. 3-hydroxyacyl-CoA dehydratase (3-hydroxybutanoyl-CoA) (EC 4.2.1.17), encoded by SEEE0899_RS24390 or SEEE0899_RS26905.
- 3-Oxohexanoyl-CoA + proton + Nicotinamide adenine dinucleotide - reduced <=> (S)-3-Hydroxyhexanoyl-CoA + Nicotinamide adenine dinucleotide in the cytosol. 3-hydroxyacyl-CoA dehydrogenase (3-oxohexanoyl-CoA) (EC 1.1.1.35), encoded by unknown gene and (SEEE0899_RS24390 or SEEE0899_RS26905).
- 3-Oxooctanoyl-CoA + proton + Nicotinamide adenine dinucleotide - reduced <=> (S)-3-Hydroxyoctanoyl-CoA + Nicotinamide adenine dinucleotide in the cytosol. 3-hydroxyacyl-CoA dehydrogenase (3-oxooctanoyl-CoA) (EC 1.1.1.35), encoded by (SEEE0899_RS26905 or SEEE0899_RS24390) and unknown gene.
- (S)-3-Hydroxyoctanoyl-CoA <=> Water + trans-Oct-2-enoyl-CoA in the cytosol. 3-hydroxyacyl-CoA dehydratase (3-hydroxyoctanoyl-CoA) (EC 4.2.1.17), encoded by SEEE0899_RS24390 or SEEE0899_RS26905.
- 3-Oxodecanoyl-CoA + proton + Nicotinamide adenine dinucleotide - reduced <=> (S)-3-Hydroxydecanoyl-CoA + Nicotinamide adenine dinucleotide in the cytosol. 3-hydroxyacyl-CoA dehydrogenase (3-oxodecanoyl-CoA) (EC 1.1.1.35), encoded by (SEEE0899_RS26905 or SEEE0899_RS24390) and unknown gene.
- (S)-3-Hydroxydecanoyl-CoA <=> trans-Dec-2-enoyl-CoA + Water in the cytosol. 3-hydroxyacyl-CoA dehydratase (3-hydroxydecanoyl-CoA) (EC 4.2.1.17), encoded by SEEE0899_RS24390 or SEEE0899_RS26905.
- 3-Oxododecanoyl-CoA + proton + Nicotinamide adenine dinucleotide - reduced <=> (S)-3-Hydroxydodecanoyl-CoA + Nicotinamide adenine dinucleotide in the cytosol. 3-hydroxyacyl-CoA dehydrogenase (3-oxododecanoyl-CoA) (EC 1.1.1.35), encoded by (SEEE0899_RS26905 or SEEE0899_RS24390) and unknown gene.
- (S)-3-Hydroxydodecanoyl-CoA <=> trans-Dodec-2-enoyl-CoA + Water in the cytosol. 3-hydroxyacyl-CoA dehydratase (3-hydroxydodecanoyl-CoA) (EC 4.2.1.17), encoded by SEEE0899_RS24390 or SEEE0899_RS26905.
- 3-Oxotetradecanoyl-CoA + proton + Nicotinamide adenine dinucleotide - reduced <=> (S)-3-Hydroxytetradecanoyl-CoA + Nicotinamide adenine dinucleotide in the cytosol. 3-hydroxyacyl-CoA dehydrogenase (3-oxotetradecanoyl-CoA) (EC 1.1.1.35), encoded by (SEEE0899_RS24390 or SEEE0899_RS26905) and unknown gene.
- (S)-3-Hydroxytetradecanoyl-CoA <=> Water + trans-Tetradec-2-enoyl-CoA in the cytosol. 3-hydroxyacyl-CoA dehydratase (3-hydroxytetradecanoyl-CoA) (EC 4.2.1.17), encoded by SEEE0899_RS26905 or SEEE0899_RS24390.
- 3-oxopalmitoyl-CoA(4-) + proton + Nicotinamide adenine dinucleotide - reduced <=> (S)-3-Hydroxyhexadecanoyl-CoA + Nicotinamide adenine dinucleotide in the cytosol. 3-hydroxyacyl-CoA dehydrogenase (3-oxohexadecanoyl-CoA) (EC 1.1.1.35), encoded by (SEEE0899_RS24390 or SEEE0899_RS26905) and unknown gene.
- (S)-3-Hydroxyhexadecanoyl-CoA <=> Water + trans-Hexadec-2-enoyl-CoA in the cytosol. 3-hydroxyacyl-CoA dehydratase (3-hydroxyhexadecanoyl-CoA) (EC 4.2.1.17), encoded by SEEE0899_RS24390 or SEEE0899_RS26905.
- (3S)-3-Hydroxyadipyl-CoA + Nicotinamide adenine dinucleotide => proton + Nicotinamide adenine dinucleotide - reduced + 3-Oxoadipyl-CoA in the cytosol. 3-hydroxyadipyl-CoA dehydrogenase (NADH) (EC 1.1.1.35), encoded by (SEEE0899_RS26905 or SEEE0899_RS24390) and unknown gene.